MetaCyc:flavin biosynthesis I (bacteria and plants) in an organism or community that the file does not name
Subsystem of Model Exported from COBRA Toolbox (emilpaulitz/PCM), a genome-scale metabolic model of an organism or community that the file does not name. It holds 5 reactions and 1 gene.

1. GTP 7,8-8,9-dihydrolase (diphosphate-forming) (R00425), EC 3.5.4.25
   4 H2O, water + Guanosine triphosphate <-> 2 Orthophosphate + Formate + H+, proton + 2,5-Diamino-6-(5-phospho-D-ribosylamino)pyrimidin-4(3H)-one  (chloroplast)

2. 5-amino-6-(5-phospho-D-ribitylamino)uracil phosphohydrolase (R07280), EC 3.1.3.104
   H2O, water + 5-Amino-6-(5'-phospho-D-ribitylamino)uracil <-> Orthophosphate + 2 H+, proton + 5-Amino-6-(1-D-ribitylamino)uracil  (chloroplast)
   Genes: GH714_003698

3. diaminohydroxyphosphoribosylaminopyrimidine deaminase; 3.5.4.26 (R03459)
   H2O, water + H+, proton + 2,5-Diamino-6-(5-phospho-D-ribosylamino)pyrimidin-4(3H)-one -> Ammonia + 5-Amino-6-(5'-phosphoribosylamino)uracil  (chloroplast)

4. aminodioxyphosphoribosylaminopyrimidine reductase; 1.1.1.193 (R03458)
   NADPH + H+, proton + 5-Amino-6-(5'-phosphoribosylamino)uracil -> NADP+ + 5-Amino-6-(5'-phospho-D-ribitylamino)uracil  (chloroplast)

5. riboflavin synthase; 2.5.1.9 (R00066)
   2 6,7-Dimethyl-8-(D-ribityl)lumazine -> 5-Amino-6-(1-D-ribitylamino)uracil + Riboflavin  (chloroplast)